Polyprenyl Metabolism in Mycobacterium tuberculosis H37Rv
Subsystem of EMBL GEMs Mycobacterium tuberculosis H37Rv, a genome-scale metabolic model of Mycobacterium tuberculosis H37Rv. It holds 4 reactions and 1 gene.
The model file names no subsystems; reactions are grouped by the subsystem or pathway that their identifiers have in BiGG, VMH, KEGG or MetaCyc, so a group may be only a fragment of its pathway.

- Farnesyl diphosphate + 7 Isopentenyl diphosphate → 7 Diphosphate + (E,E,E,E,E,E,E,Z,Z) Decaprenyl diphosphate in the cytosol. DCPDPS, no gene assigned.
- Isopentenyl diphosphate + (E,E,E,E,E,E,E,Z,Z) Decaprenyl diphosphate → Diphosphate + Undecaprenyl diphosphate in the cytosol. UDPDPS2, encoded by Rv2361c [NP_216877_1].
- Farnesyl diphosphate + 7 Isopentenyl diphosphate → 7 Diphosphate + All trans Decaprenyl diphosphate in the cytosol. Decaprenyl synthase (EC 2.5.1.91), no gene assigned.
- Isopentenyl diphosphate + All trans Decaprenyl diphosphate → Diphosphate + Undecaprenyl diphosphate in the cytosol. Undecaprenyl-diphosphate synthase, encoded by Rv2361c [NP_216877_1].